Reactions with no subsystem in Bacillus mojavensis RO H 1
Subsystem of AGORA2 Bacillus mojavensis RO H 1, a genome-scale metabolic model of Bacillus mojavensis RO H 1, version 2.01. It holds 25 reactions and 43 genes.

- ADP [cytosol] + 4 H+ [extracellular space] + phosphate [cytosol] → ATP [cytosol] + H2O [cytosol] + 3 H+ [cytosol]. ATP synthase (four protons for one ATP) (EC 3.6.3.14), encoded by 1051501.3.peg.787 and 1051501.3.peg.788 and 1051501.3.peg.789 and 1051501.3.peg.790 and 1051501.3.peg.791 and 1051501.3.peg.792 and 1051501.3.peg.793 and 1051501.3.peg.794.
- 2 H+ [cytosol] + 0.5 O2 [cytosol] + Ubiquinol-8 [cytosol] → H2O [cytosol] + 2 H+ [extracellular space] + Ubiquinone-8 [cytosol]. cytochrome oxidase bd (ubiquinol-8: 2 protons) (EC 1.10.3.14), encoded by 1051501.3.peg.3612 and 1051501.3.peg.3613 and 1051501.3.peg.3614.
- 4 H+ [cytosol] + Menaquinol 7 [cytosol] + 0.5 O2 [cytosol] → H2O [cytosol] + 4 H+ [extracellular space] + Menaquinone 7 [cytosol]. menaquinol oxidase (7:2 protons) (EC 1.10.3.12), encoded by g.206745.CDS.2500 and g.206745.CDS.2423 and g.206745.CDS.2547 and g.206745.CDS.2429.
- 2 Ferricytochrome c [cytosol] + H+ [cytosol] + Menaquinol 7 [cytosol] ⇌ 2 Ferrocytochrome C [cytosol] + 3 H+ [extracellular space] + Menaquinone 7 [cytosol]. Cytochrome-c reductase (menaquinol 7: 3 protons) (EC 1.10.2.2), encoded by g.206745.CDS.2920 and g.206745.CDS.2551 and g.206745.CDS.2812.
- 2 Ferrocytochrome C + 2 H+ + 0.5 O2 → 2 Ferricytochrome c + H2O in the cytosol. cytochrome-c oxidase (2 protons) (EC 1.9.3.1), encoded by g.206745.CDS.1343 or g.206745.CDS.1726 or g.206745.CDS.1942 or g.206745.CDS.1159.
- 2 Ferrocytochrome C [cytosol] + 6 H+ [cytosol] + 0.5 O2 [cytosol] → 2 Ferricytochrome c [cytosol] + H2O [cytosol] + 4 H+ [extracellular space]. cytochrome-c oxidase (H+/e- = 2) (EC 1.9.3.1), encoded by g.206745.CDS.1343 and g.206745.CDS.1942 and g.206745.CDS.1726 and g.206745.CDS.1159.
- Reduced FMN + Isethionic acid + O2 → FMN + glycolaldehyde + H2O + H+ + Sulfite in the cytosol. FMNH2-dependent monooxygenase (EC 1.14.14.5), encoded by g.206745.CDS.637.
- Reduced FMN + methanesulfonate + O2 → formaldehyde + FMN + H2O + H+ + Sulfite in the cytosol. FMNH2-dependent monooxygenase (methanesulfonate) (EC 1.14.14.34, 1.14.14.5, 1.14.14.), encoded by g.206745.CDS.637.
- ethanesulfonate + Reduced FMN + O2 → Acetaldehyde + FMN + H2O + H+ + Sulfite in the cytosol. FMNH2-dependent monooxygenase (ethanesulfonate), encoded by g.206745.CDS.637.
- butanesulfonate + Reduced FMN + O2 → Butanal + FMN + H2O + H+ + Sulfite in the cytosol. FMNH2-dependent monooxygenase (butanesulfonate) (EC 1.14.14.5), encoded by g.206745.CDS.637.
- Reduced FMN + hexanesulfonate + O2 → FMN + H2O + H+ + hexanal + Sulfite in the cytosol. FMN-dependent monooxygenase (hexanesulfonate), encoded by g.206745.CDS.637.
- Reduced FMN + O2 + sulfoacetate → FMN + glyoxylate + H2O + H+ + Sulfite in the cytosol. FMNH2-dependent monooxygenase (sulfoacetate), encoded by g.206745.CDS.637.
- 2 Fe2+ + H+ + NAD+ ⇌ 2 Fe3+ + NADH in the cytosol. Fe2 NAD oxidoreductase, encoded by g.206745.CDS.912 or g.206745.CDS.3976.
- 0.0079397 10-Formyltetrahydrofolate + 0.0079397 2-Demethylmenaquinone 8 + 0.0079397 5-Methyltetrahydrofolate + 0.0079397 acyl carrier protein + 0.0018061 Peptidoglycan polymer (n subunits) + 0.0079397 Adenosylcobalamin + 0.0018061 Anteisoheptadecanoyllipoteichoic acid (n=24), linked, unsubstituted + 0.0018061 Anteisoheptadecanoyllipoteichoic acid (n=24), linked, N-acetyl-D-glucosamine + 0.0018061 Anteisoheptadecanoyllipoteichoic acid (n=24), linked, D-alanine substituted + 0.0018061 Anteisoheptadecanoyllipoteichoic acid (n=24), linked, glucose substituted + 0.26756 L-alanine + 0.0079397 S-Adenosyl-L-methionine + 0.1934 L-arginine + 0.14833 L-asparagine + 0.14833 L-aspartate + 41.2914 ATP + 0.0079397 calcium(2+) + 0.0079397 Chloride + 0.0085871 cardiolipin (tetraoctadecanoyl, n-C18:0) + 0.0085871 cardiolipin (14-methyl-hexadecanoyl, anteiso-C17) + 0.0085871 cardiolipin (15-methyl-hexadecanoyl, iso-C17) + 0.0079397 CoA + 0.0079397 Co2+ + 0.026124 CTP + 0.0079397 Cu2+ + 0.056954 L-cysteine + 0.015141 dATP + 0.011735 dCTP + 0.011735 dGTP + DNA replication + 0.015141 dTTP + 0.0079397 FAD + 0.0079397 Fe2+ + 0.0079397 Fe3+ + 0.26101 L-glutamine + 0.26101 L-glutamate + 0.40933 Glycine + 0.0018061 glycerol teichoic acid (n=45), linked, unsubstituted + 0.0018061 glycerol teichoic acid (n=45), linked, D-ala substituted + 0.0018061 glycerol teichoic acid (n=45), linked, glucose substituted + 0.0079397 Reduced glutathione + 0.042403 GTP + 41.257 H+ + 0.081948 L-histidine + 0.0018061 Isoheptadecanoyllipoteichoic acid (n=24), linked, unsubstituted + 0.0018061 Isoheptadecanoyllipoteichoic acid (n=24), linked, N-acetyl-D-glucosamine + 0.0018061 Isoheptadecanoyllipoteichoic acid (n=24), linked, D-alanine substituted + 0.0018061 Isoheptadecanoyllipoteichoic acid (n=24), linked, glucose substituted + 0.27043 L-isoleucine + 0.0079397 potassium + 0.34746 L-leucine + 0.3237 L-lysine + 0.1135 L-methionine + 0.0079397 magnesium + 0.0079397 Mn2+ + 0.0079397 Menaquinone 8 + 0.0079397 NAD+ + 0.0079397 NADP+ + 0.0085871 phosphatidylethanolamine (dioctadecanoyl, n-C18:0) + 0.0085871 Phosphatidylethanolamine (14-methyl-hexadecanoyl, anteiso-C17) + 0.0085871 Phosphatidylethanolamine (15-methyl-hexadecanoyl, iso-C17) + 0.0085871 Phosphatidylglycerol (dioctadecanoyl, n-C18:0) + 0.0085871 Phosphatidylglycerol (14-methyl-hexadecanoyl, anteiso-C17) + 0.0085871 Phosphatidylglycerol (15-methyl-hexadecanoyl, iso-C17) + 0.17619 L-phenylalanine + 0.0079397 Protoheme + 0.16103 L-proline + Protein biosynthesis + 0.0079397 Putrescine + 0.0079397 Pyridoxal 5-phosphate + 0.0079397 Ubiquinone-8 + 0.0079397 Riboflavin + RNA transcription + 0.21675 L-serine + 0.0079397 Siroheme + 0.0079397 sulfate + 0.0079397 Spermidine + 0.0018061 Stearoyllipoteichoic acid (n=24), linked, unsubstituted + 0.0018061 Stearoyllipoteichoic acid (n=24), linked, N-acetyl-D-glucosamine + 0.0018061 Stearoyllipoteichoic acid (n=24), linked, D-alanine substituted + 0.0018061 Stearoyllipoteichoic acid (n=24), linked, glucose substituted + 0.0018061 minor teichoic acid (acetylgalactosamine glucose phosphate, n=30) + 0.001806 teichuronic acid (GlcA + GalNac, 45 repeating unit) + 0.0079397 5,6,7,8-Tetrahydrofolate + 0.0079397 Thiamine diphosphate + 0.18684 L-threonine + 0.054496 L-tryptophan + 0.11104 L-tyrosine + 0.0018061 Undecaprenyl diphosphate + 0.001806 UDP-D-glucuronate + 0.028225 UTP + 0.30772 L-valine + 0.0079397 Zinc → 0.0072242 Peptidoglycan polymer (n-1 subunits) + 41.257 ADP + 0.0079397 apoprotein + Produced biomass + 0.0079397 Cobinamide + 0.0079397 5,6-Dimethylbenzimidazole + 45.354 H2O + 41.2491 phosphate + 0.1849 Diphosphate in the cytosol. biomass168, no gene assigned.
- H+ + NADH + Riboflavin → NAD+ + Reduced riboflavin in the cytosol. flavin reductase (NAD) (EC 1.5.1.36, 1.5.1.41), encoded by g.206745.CDS.3440.
- Hydrogen [cytosol] + 2 H+ [cytosol] + Ubiquinone-8 [cytosol] → 2 H+ [extracellular space] + Ubiquinol-8 [cytosol]. hydrogenase (ubiquinone-8: 2 protons) (EC 1.12.99.6), encoded by unknown genes and (g.206745.CDS.2361 or g.206745.CDS.3769) and unknown genes.
- H+ + NADH + Ubiquinone-8 → NAD+ + Ubiquinol-8 in the cytosol. NADH dehydrogenase (ubiquinone-8 ) (EC 1.6.5.3), encoded by (g.206745.CDS.1402 or g.206745.CDS.340 or g.206745.CDS.707) or g.206745.CDS.3078.
- 2-Demethylmenaquinone 8 + H+ + NADH → 2-Demethylmenaquinol 8 + NAD+ in the cytosol. NADH dehydrogenase (demethylmenaquinone-8 & 0 protons) (EC 1.6.5.3), encoded by (g.206745.CDS.340 or g.206745.CDS.1402 or g.206745.CDS.707) or g.206745.CDS.3078.
- 2 H+ [cytosol] + Nitrate [cytosol] + Ubiquinol-8 [cytosol] → H2O [cytosol] + 2 H+ [extracellular space] + Nitrite [cytosol] + Ubiquinone-8 [cytosol]. Nitrate reductase (Ubiquinol-8) (EC 1.7.99.4), encoded by 1051501.3.peg.836 and 1051501.3.peg.837 and 1051501.3.peg.838 and 1051501.3.peg.839.
- 5 H+ + 3 NADH + Nitrite → 2 H2O + 3 NAD+ + Ammonium in the cytosol. nitrite Reductase (NADH) (EC 1.7.1.15), encoded by (1051501.3.peg.1618 and 1051501.3.peg.1619) or 1051501.3.peg.1621.
- 5 H+ + 3 NADPH + Nitrite → 2 H2O + 3 NADP+ + Ammonium in the cytosol. Nitrite reductase (NADP) (EC 1.7.1.4), encoded by (1051501.3.peg.1618 and 1051501.3.peg.1619) or 1051501.3.peg.1621.
- 4 H+ [cytosol] + Menaquinol 8 [cytosol] + 0.5 O2 [cytosol] → H2O [cytosol] + 4 H+ [extracellular space] + Menaquinone 8 [cytosol]. Cytochrome oxidase, proton pump (Menaquinol) (EC 1.10.3.12), encoded by 1051501.3.peg.932 and 1051501.3.peg.933 and 1051501.3.peg.934 and 1051501.3.peg.935.
- H+ + Menaquinone 8 + NADH → Menaquinol 8 + NAD+ in the cytosol. NADH dehydrogenase (menaquinone-8 & 0 protons) (EC 1.6.5.3), encoded by (g.206745.CDS.340 or g.206745.CDS.1402 or g.206745.CDS.707) or g.206745.CDS.3078.
- 2 H+ [cytosol] + Menaquinol 8 [cytosol] + 0.5 O2 [cytosol] → H2O [cytosol] + 2 H+ [extracellular space] + Menaquinone 8 [cytosol]. cytochrome oxidase bd (menaquinol-8: 2 protons) (EC 1.10.3.12), encoded by 1051501.3.peg.3612 and 1051501.3.peg.3613 and 1051501.3.peg.3614.
- 2 H+ [cytosol] + Menaquinol 8 [cytosol] + Nitrate [cytosol] → H2O [cytosol] + 2 H+ [extracellular space] + Menaquinone 8 [cytosol] + Nitrite [cytosol]. Nitrate reductase (Menaquinol-8) (EC 1.7.99.4), encoded by 1051501.3.peg.836 and 1051501.3.peg.837 and 1051501.3.peg.838 and 1051501.3.peg.839.